YT_bin_6_pep (JianfengLiu1/Biohydrogen_GEMs_iMeta): Nicotinate and nicotinamide metabolism
Organism: an organism or community that the file does not name
3 reactions and 2 genes.
The model file names no subsystems; reactions are grouped by the subsystem or pathway that their identifiers have in BiGG, VMH, KEGG or MetaCyc, so a group may be only a fragment of its pathway.

1. L-aspartate oxidase, EC 1.4.1.21
   L-Aspartate + Nicotinamide adenine dinucleotide → 2 H+ + Iminoaspartate + Nicotinamide adenine dinucleotide - reduced  (cytosol)
   Genes: YT_bin_6_GM001059
   Rhea 42440, 42441; KEGG R07410; MetaNetX MNXR96089

2. L-aspartate oxidase, EC 1.4.1.21
   L-Aspartate + Nicotinamide adenine dinucleotide phosphate → 2 H+ + Iminoaspartate + Nicotinamide adenine dinucleotide phosphate - reduced  (cytosol)
   Genes: YT_bin_6_GM001059
   Rhea 42444, 42445; KEGG R07407; MetaNetX MNXR96090

3. NAPRTase (rev), EC 2.4.2.11
   H+ + Nicotinate + 5-Phospho-alpha-D-ribose 1-diphosphate ⇌ Nicotinate D-ribonucleotide + Diphosphate  (cytosol)
   Genes: YT_bin_6_GM000123
   Rhea 13393, 13394; MetaNetX MNXR101910